One subsystem of 2702.329 (emmamglass/Gardnerella_Pangenome), a genome-scale metabolic model of Gardnerella vaginalis: 8 reactions and 12 genes.
The model file names no subsystems; reactions are grouped by the subsystem or pathway that their identifiers have in BiGG, VMH, KEGG or MetaCyc, so a group may be only a fragment of its pathway.
The model names genes by KEGG entries, such as cpy:Cphy_1337. These are probably homologs, not this organism's own genes.

1. [Poly-N-Acetyl-D-Glucosaminyl-(1->4)-(N-Acetyl-D-Muramoylpentapeptide)]-Diphosphoundecaprenol:[N-Acetyl-D-Glucosaminyl-(1->4)-N-Acetyl-D-Muramoylpentapeptide]-Diphosphoundecaprenol Polysaccharidetransferase, EC 2.4.1.129
   Bactoprenyl diphosphate => Undecaprenyl-diphospho-N-acetylmuramoyl--N-acetylglucosamine-L-ala-D-glu-meso-2-6-diaminopimeloyl-D-ala-D-ala  (cytosol)
   Genes: cpy:Cphy_1337 or gvh:HMPREF9231_0015 or asol:BEN76_03690 or prr:AT705_15850 or blj:BLD_1381

2. Udp-N-Acetyl-D-Glucosamine:Undecaprenyl-Diphospho-N-Acetylmuramoyl-L-Alanyl-Gamma-D-Glutamyl-Meso-2,6-Diaminopimeloyl-D-Alanyl-D-Alanine 4-Beta-N-Acetylglucosaminlytransferase, EC 2.4.1.227
   Undecaprenyl-diphospho-N-acetylmuramoyl-L-alanyl-D-glutamyl-meso-2-6-diaminopimeloyl-D-alanyl-D-alanine + UDP-N-acetylglucosamine <=> Undecaprenyl-diphospho-N-acetylmuramoyl--N-acetylglucosamine-L-ala-D-glu-meso-2-6-diaminopimeloyl-D-ala-D-ala + UDP  (cytosol)
   Genes: gvh:HMPREF9231_1083 or lxy:O159_16300

3. Udp-N-Acetylmuramoyl-L-Alanyl-D-Glutamyl-L-Lysine:Alanyl-D-Alanine Ligase (Adp-Forming), EC 6.3.2.10
   UDP-N-acetylmuramoyl-L-alanyl-D-glutamyl-L-lysine + ATP + Ala-Ala <=> UDP-N-acetylmuramoyl-L-alanyl-D-glutamyl-L-lysyl-D-alanyl-D-alanine + ADP + Phosphate + H+  (cytosol)
   Genes: gvh:HMPREF9231_1087 or slac:SKTS_14590

4. Undecaprenyl-diphosphate phosphohydrolase, EC 3.6.1.27
   Bactoprenyl diphosphate + H2O => Phosphate + 2 H+ + Undecaprenylphosphate  (cytosol)
   Genes: lje:BUE77_02575

5. Udpmurac(Oyl-L-Ala-D-Gamma-Glu-L-Lys-D-Ala-D-Ala):Undecaprenyl-Phosphate Phospho-N-Acetylmuramoyl-Pentapeptide-Transferase, EC 2.7.8.13
   UDPMurAc(oyl-L-Ala-D-gamma-Glu-L-Lys-D-Ala-D-Ala) + Undecaprenylphosphate <=> MurAc(oyl-L-Ala-D-gamma-Glu-L-Lys-D-Ala-D-Ala)-diphospho- undecaprenol + UMP  (cytosol)
   Genes: gvh:HMPREF9231_1086

6. Udp-N-Acetylmuramoyl-L-Alanyl-Gamma-D-Glutamyl-Meso-2,6-Diaminopimeloyl-D-Alanyl-D-Alanine:Undecaprenyl-Phosphate Phospho-N-Acetylmuramoyl-Pentapeptide-Transferase, EC 2.7.8.13
   Undecaprenylphosphate + UDP-N-acetylmuramoyl-L-alanyl-D-glutamyl-6-carboxy-L-lysyl-D-alanyl- D-alanine <=> UMP + Undecaprenyl-diphospho-N-acetylmuramoyl-L-alanyl-D-glutamyl-meso-2-6-diaminopimeloyl-D-alanyl-D-alanine  (cytosol)
   Genes: gvh:HMPREF9231_1086

7. Udp-N-Acetyl-D-Glucosamine:N-Acetyl-Alpha-D-Muramyl(Oyl-L-Ala-Gamma-D-Glu-L-Lys-D-Ala-D-Ala)-Diphosphoundecaprenol 4-Beta-N-Acetylglucosaminlytransferase, EC 2.4.1.227
   MurAc(oyl-L-Ala-D-gamma-Glu-L-Lys-D-Ala-D-Ala)-diphospho- undecaprenol + UDP-N-acetylglucosamine <=> Undecaprenyl-diphospho-N-acetylmuramoyl-(N-acetylglucosamine)-L-alanyl-gamma-D-glutamyl-L-lysyl-D-alanyl-D-alanine + UDP  (cytosol)
   Genes: gvh:HMPREF9231_1083 or lxy:O159_16300

8. L-alanyl-tRNA:undecaprenyl-diphospho-N-acetylmuramoyl-(N-acetylglucosamine)-L-alanyl-gamma-D-glutamyl-L-lysyl-D-alanyl-D-alanine N6-alanyltransferase, EC 2.3.2.10
   L-Alanyl-tRNA + Undecaprenyl-diphospho-N-acetylmuramoyl-(N-acetylglucosamine)-L-alanyl-gamma-D-glutamyl-L-lysyl-D-alanyl-D-alanine <=> Undecaprenyl-diphospho-N-acetylmuramoyl-(N-acetylglucosamine)-L-alanyl-gamma-D-glutamyl-L-lysyl-(L-alanyl)-D-alanyl-D-alanine + tRNA(Ala) + H+  (cytosol)
   Genes: gvh:HMPREF9231_1109

Genes: gvh:HMPREF9231_1083, lxy:O159_16300, cpy:Cphy_1337, gvh:HMPREF9231_0015, asol:BEN76_03690, prr:AT705_15850, blj:BLD_1381, gvh:HMPREF9231_1087, slac:SKTS_14590, gvh:HMPREF9231_1109, gvh:HMPREF9231_1086, lje:BUE77_02575

Subsystem: Peptidoglycan biosynthesis